AGORA2 Lactobacillus rhamnosus LRHMDP2: Vitamin B12 metabolism
Organism: Lactobacillus rhamnosus LRHMDP2
13 reactions and 4 genes.
Reactions are grouped by the subsystem they have in other AGORA2 strains.

- ATP + Cobinamide + H+ <-> Adenosyl cobinamide + triphosphate(5-) in the cytoplasm. Cobinamide adenyltransferase (EC 2.5.1.17), no gene assigned.
- adenosyl-cobyric acid + 1-Aminopropan-2-ol <-> Adenosyl cobinamide + H2O in the cytoplasm. adenosylcobinamide amidohydrolase (EC 3.5.1.90), encoded by WP_005715798.1.
- Adenosyl cobinamide + ATP -> Adenosyl cobinamide phosphate + ADP + H+ in the cytoplasm. Adenosyl cobinamide kinase (EC 2.7.1.156), no gene assigned.
- Adenosyl cobinamide phosphate + GTP + H+ -> Adenosine-GDP-cobinamide + Diphosphate in the cytoplasm. Adenosyl cobinamide phosphate guanyltransferase (EC 2.7.1.156), no gene assigned.
- Adenosine-GDP-cobinamide + N1-(alpha-D-ribosyl)-5,6-dimethylbenzimidazole -> Adenosylcobalamin + GMP + H+ in the cytoplasm. Adenosylcobalamin 5-phosphate synthase (EC 3.1.3.73), no gene assigned.
- 2 S-Adenosyl-L-methionine + Coproporphyrinogen III -> 2 CO2 + 2 5-Deoxyadenosine + 2 L-methionine + Protoporphyrinogen IX in the cytoplasm. Oxygen Independent coproporphyrinogen-III oxidase (EC 1.3.99.22), encoded by LRHMDP2_RS09565.
- 3 Fumarate + Protoporphyrinogen IX -> Protoporphyrin + 3 Succinate in the cytoplasm. protoporphyrinogen oxidase (anaerobic) (EC 1.3.3.4), no gene assigned.
- ATP + Cob(I)yrinate a,c diamide + H+ -> Adenosyl cobyrinate diamide + triphosphate(5-) in the cytoplasm. cob(I)yrinic acid a,c-diamide adenosyltransferase (EC 2.5.1.17), encoded by 1203258.5.2723_30.peg.
- Adenosyl cobyrinate diamide + 4 ATP + 4 L-glutamine + 4 H2O -> adenosyl-cobyric acid + 4 ADP + 4 L-glutamate + 4 H+ + 4 phosphate in the cytoplasm. adenosylcobyric acid synthase (glutamine-hydrolysing) (EC 6.3.5.10), encoded by 1203258.5.2547.peg.
- N1-(5-Phospho-alpha-D-ribosyl)-5,6-dimethylbenzimidazole + H2O -> phosphate + N1-(alpha-D-ribosyl)-5,6-dimethylbenzimidazole in the cytoplasm. alpha-ribazole 5-phosphate phosphatase (EC 3.1.3.-), no gene assigned.
- 2 S-Adenosyl-L-methionine + Uroporphyrinogen III -> 2 S-Adenosyl-L-homocysteine + dihydrosirohydrochlorin + H+ in the cytoplasm. uroporphyrinogen methyltransferase (EC 2.1.1.107), no gene assigned.
- dihydrosirohydrochlorin + NAD+ -> H+ + NADH + sirohydrochlorin in the cytoplasm. sirohydrochlorin dehydrogenase (NAD) (EC 1.3.1.76, 2.1.1.107), no gene assigned.
- Fe2+ + sirohydrochlorin -> 3 H+ + Siroheme in the cytoplasm. sirohydrochlorin ferrochelatase (EC 2.1.1.107, 1.3.1.76, 4.99.1.4), no gene assigned.

Genes: WP_005715798.1, 1203258.5.2547.peg, LRHMDP2_RS09565, 1203258.5.2723_30.peg